ecModel (SysBioChalmers/EnzymeConstrained_humanModels): Cholesterol metabolism
Organism: Homo sapiens
68 reactions and 26 genes.

reaction | equation | compartment | EC | gene rule | PMID
HMR_1437No1: (No1) | acetoacetyl-CoA [cytosol] + acetyl-CoA [cytosol] + H2O [cytosol] + 0.0066613 prot_Q01581 [extracellular] → CoA [cytosol] + H+ [cytosol] + HMG-CoA [cytosol] | several | - | HMGCS1 | -
HMR_1451No1: (No1) | (R)-5-diphosphomevalonate [cytosol] + ATP [cytosol] + 6.1728e-05 prot_P53602 [extracellular] → ADP [cytosol] + CO2 [cytosol] + isopentenyl-pPP [cytosol] + Pi [cytosol] | several | - | MVD | -
arm_HMR_1457: (arm) | dimethylallyl-PP + isopentenyl-pPP → pmet_HMR_1457 | cytosol | - | GGPS1 or FDPS | -
HMR_1457No1: (No1) | 2.8935e-08 prot_O95749 [extracellular] + pmet_HMR_1457 [cytosol] → geranyl-PP [cytosol] + PPi [cytosol] | several | - | GGPS1 | -
arm_HMR_1460: (arm) | geranyl-PP + isopentenyl-pPP → pmet_HMR_1460 | cytosol | - | GGPS1 or FDPS | -
HMR_1460No1: (No1) | 2.8935e-08 prot_O95749 [extracellular] + pmet_HMR_1460 [cytosol] → farnesyl-PP [cytosol] + PPi [cytosol] | several | - | GGPS1 | -
HMR_1460No2: (No2) | 0.00024428 prot_P14324 [extracellular] + pmet_HMR_1460 [cytosol] → farnesyl-PP [cytosol] + PPi [cytosol] | several | - | FDPS | -
HMR_1457No2: (No2) | 0.00024428 prot_P14324 [extracellular] + pmet_HMR_1457 [cytosol] → geranyl-PP [cytosol] + PPi [cytosol] | several | - | FDPS | -
HMR_1531No1: (No1) | H+ [cytosol] + NADH [cytosol] + O2 [cytosol] + provitamin D3 [cytosol] + 0.0038052 prot_Q02318 [extracellular] → 27alpha-hydroxy-7-dehydrocholesterol [cytosol] + H2O [cytosol] + NAD+ [cytosol] | several | - | CYP27A1 | -
HMR_1570No1: (No1) | H+ [cytosol] + NADPH [cytosol] + zymosterol [cytosol] + 0.0016244 prot_Q15392 [extracellular] → cholestenol [cytosol] + NADP+ [cytosol] | several | - | DHCR24 | -
HMR_1577No1: (No1) | HMG-CoA [mitochondria] + 0.0021872 prot_P35914 [extracellular] → acetoacetate [mitochondria] + acetyl-CoA [mitochondria] | several | - | HMGCL | -
HMR_1576No1: (No1) | acetoacetate [mitochondria] + ATP [mitochondria] + CoA [mitochondria] + 6.3371e-05 prot_Q86V21 [extracellular] → acetoacetyl-CoA [mitochondria] + AMP [mitochondria] + PPi [mitochondria] | several | - | AACS | -
HMR_4630No1: (No1) | 2 H+ [peroxisome] + HMG-CoA [peroxisome] + 2 NADPH [peroxisome] + 0.012077 prot_P04035 [extracellular] → (R)-mevalonate [peroxisome] + CoA [peroxisome] + 2 NADP+ [peroxisome] | several | - | HMGCR | -
MEVK1xNo1: Mevalonate Kinase (ATP) (No1) | (R)-mevalonate [peroxisome] + ATP [peroxisome] + 1.2684e-05 prot_Q03426 [extracellular] → ADP [peroxisome] + H+ [peroxisome] + (R)-5-phosphomevalonate [peroxisome] | several | - | MVK | -
PMEVKxNo1: Phosphomevalonate Kinase (No1) | ATP [peroxisome] + (R)-5-phosphomevalonate [peroxisome] + 8.1699e-05 prot_Q15126 [extracellular] → ADP [peroxisome] + (R)-5-diphosphomevalonate [peroxisome] | several | - | PMVK | -
DPMVDxNo1: Diphosphomevalonate Decarboxylase (No1) | ATP [peroxisome] + (R)-5-diphosphomevalonate [peroxisome] + 6.1728e-05 prot_P53602 [extracellular] → ADP [peroxisome] + CO2 [peroxisome] + isopentenyl-pPP [peroxisome] + Pi [peroxisome] | several | - | MVD | -
DMATTxNo1: Dimethylallyltranstransferase (No1) | isopentenyl-pPP [peroxisome] + dimethylallyl-PP [peroxisome] + 0.00024428 prot_P14324 [extracellular] → PPi [peroxisome] + geranyl-PP [peroxisome] | several | - | FDPS | -
GRTTxNo1: Geranyltranstransferase (No1) | isopentenyl-pPP [peroxisome] + geranyl-PP [peroxisome] + 0.00024428 prot_P14324 [extracellular] → PPi [peroxisome] + farnesyl-PP [peroxisome] | several | - | FDPS | -
IPDDIxNo1: Isopentenyl-Diphosphate D-Isomerase (No1) | isopentenyl-pPP [peroxisome] + 0.00052809 prot_Q13907 [extracellular] → dimethylallyl-PP [peroxisome] | several | - | IDI1 | -
IPDDIx_REVNo1: Isopentenyl-Diphosphate D-Isomerase (reversible) (No1) | dimethylallyl-PP [peroxisome] + 0.00052809 prot_Q13907 [extracellular] → isopentenyl-pPP [peroxisome] | several | - | IDI1 | -
HMGLxNo1: Hydroxymethylglutaryl Coenzyme A Lyase (No1) | HMG-CoA [peroxisome] + 0.0021872 prot_P35914 [extracellular] → acetyl-CoA [peroxisome] + acetoacetate [peroxisome] | several | - | HMGCL | -
HMR_3105_REVNo1: (reversible) (No1) | 2 acetyl-CoA [peroxisome] + 3.0864e-07 prot_Q9BWD1 [extracellular] → acetoacetyl-CoA [peroxisome] + CoA [peroxisome] | several | - | ACAT2 | -
HMR_3105No1: (No1) | acetoacetyl-CoA [peroxisome] + CoA [peroxisome] + 9.4162e-06 prot_Q9BWD1 [extracellular] → 2 acetyl-CoA [peroxisome] | several | - | ACAT2 | -
SOAT11No1: Sterol O-Acyltransferase (Acyl-Coenzyme A: Cholesterol Acyltransferase) 1 (No1) | cholesterol [cytosol] + R Group 1 Coenzyme A [cytosol] + 2.69e-08 prot_P35610 [extracellular] → CoA [cytosol] + Cholesterol Ester [cytosol] | several | - | SOAT1 | -
XOLEST183CEHNo1: Hydrolysis of 1-Gamma-Linolenoyl-Cholesterol, Cholesterol-Ester (18:3, Delta 6, 9, 12) (No1) | H2O [lysosome] + 1-Gamma-Linolenoyl-Cholesterol, Cholesterol-Ester (18:3, Delta 6, 9, 12) [lysosome] + 6.7022e-07 prot_P38571 [extracellular] → cholesterol [lysosome] + gamma-linolenate [lysosome] + H+ [lysosome] | several | - | LIPA | -
XOLEST182CEHNo1: Hydrolysis of 1-Linoleoyl-Cholesterol, Cholesterol-Ester (18:2, Delta 9, 12) (No1) | H2O [lysosome] + 1-Linoleoyl-Cholesterol, Cholesterol-Ester (18:2, Delta 9, 12) [lysosome] + 6.7022e-07 prot_P38571 [extracellular] → cholesterol [lysosome] + H+ [lysosome] + linoleate [lysosome] | several | - | LIPA | -
XOLEST181CEHNo1: Hydrolysis of 1-Vaccenoyl-Cholesterol, Cholesterol-Ester (18:1, Delta 11) (No1) | H2O [lysosome] + 1-Vaccenoyl-Cholesterol, Cholesterol-Ester (18:1, Delta 11) [lysosome] + 6.7022e-07 prot_P38571 [extracellular] → cholesterol [lysosome] + cis-vaccenic acid [lysosome] + H+ [lysosome] | several | - | LIPA | -
XOLEST205CEHNo1: Hydrolysis of 1-Timnodnoyl-Cholesterol, Cholesterol-Ester (20:5, Delta 5, 8, 11, 14, 17) (No1) | H2O [lysosome] + 1-Timnodnoyl-Cholesterol, Cholesterol-Ester (20:5, Delta 5,8,11,14,17) [lysosome] + 6.7022e-07 prot_P38571 [extracellular] → cholesterol [lysosome] + EPA [lysosome] + H+ [lysosome] | several | - | LIPA | -
XOLEST204CEHNo1: Hydrolysis of Cholesteryl Arachidonate, Cholesterol-Ester (20:4, Delta 5, 8, 11, 14) (No1) | H2O [lysosome] + Cholesteryl Arachidonate, Cholesterol-Ester (20:4, Delta 5,8,11,14) [lysosome] + 6.7022e-07 prot_P38571 [extracellular] → arachidonate [lysosome] + cholesterol [lysosome] + H+ [lysosome] | several | - | LIPA | -
XOLEST226CEHNo1: Hydrolysis of Cholesteryl Docosahexanoate, Cholesterol-Ester (22:6, Delta 4, 7, 10, 13, 16, 19) (No1) | H2O [lysosome] + Cholesteryl Docosahexanoate, Cholesterol-Ester (22:6, Delta 4,7,10,13,16,19) [lysosome] + 6.7022e-07 prot_P38571 [extracellular] → cholesterol [lysosome] + DHA [lysosome] + H+ [lysosome] | several | - | LIPA | -
P450SCC1m: Cholesterol Monooxygenase | cholesterol + H+ + NADPH + O2 → H2O + NADP+ + 20-hydroxycholesterol | mitochondria | 1.14.15.6 | - | -
P450SCC1m_REV: Cholesterol Monooxygenase (reversible) | H2O + NADP+ + 20-hydroxycholesterol → cholesterol + H+ + NADPH + O2 | mitochondria | 1.14.15.6 | - | -
C14STRrNo1: C-14 Sterol Reductase (No1) | H+ [endoplasmic reticulum] + NADPH [endoplasmic reticulum] + 4,4-dimethyl-5alpha-cholesta-8,14,24-trien-3beta-ol [endoplasmic reticulum] + 0.00429 prot_O76062 [extracellular] → NADP+ [endoplasmic reticulum] + 14-demethyllanosterol [endoplasmic reticulum] | several | - | TM7SF2 | -
C4STMO1rNo1: C-4 Sterol Methyl Oxidase (4, 4-Dimethylzymosterol) (No1) | 3 H+ [endoplasmic reticulum] + 3 NADPH [endoplasmic reticulum] + 3 O2 [endoplasmic reticulum] + 14-demethyllanosterol [endoplasmic reticulum] + 3.5311e-05 prot_Q15800 [extracellular] → 4 H2O [endoplasmic reticulum] + 3 NADP+ [endoplasmic reticulum] + 4alpha-carboxy-4beta-methyl-5alpha-cholesta-8,24-dien-3beta-ol [endoplasmic reticulum] | several | - | MSMO1 | -
C3STDH1PrNo1: C-3 Sterol Dehydrogenase (4-Methylzymosterol) (No1) | NADP+ [endoplasmic reticulum] + 4alpha-carboxy-4beta-methyl-5alpha-cholesta-8,24-dien-3beta-ol [endoplasmic reticulum] + 1.1067e-06 prot_Q15738 [extracellular] → CO2 [endoplasmic reticulum] + H+ [endoplasmic reticulum] + NADPH [endoplasmic reticulum] + 3-keto-4-methylzymosterol [endoplasmic reticulum] | several | - | NSDHL | -
C4STMO2PrNo1: C-4 Methyl Sterol Oxidase (No1) | NADP+ [endoplasmic reticulum] + O2 [endoplasmic reticulum] + 3-keto-4-methylzymosterol [endoplasmic reticulum] + 1.1067e-06 prot_Q15738 [extracellular] → CO2 [endoplasmic reticulum] + H+ [endoplasmic reticulum] + NADPH [endoplasmic reticulum] + Zymosterol Intermediate 2 [endoplasmic reticulum] | several | - | NSDHL | -
C3STKR2rNo1: C-3 Sterol Keto Reductase (Zymosterol) (No1) | H+ [endoplasmic reticulum] + NADPH [endoplasmic reticulum] + Zymosterol Intermediate 2 [endoplasmic reticulum] + 1.4172e-06 prot_P51659 [extracellular] → NADP+ [endoplasmic reticulum] + zymosterol [endoplasmic reticulum] | several | - | HSD17B4 | -
EBP1rNo1: 3-Beta-Hydroxysteroid-Delta (8), Delta (7)-Isomerase (No1) | zymosterol [endoplasmic reticulum] + 0.00065669 prot_Q15125 [extracellular] → 5alpha-cholesta-7,24-dien-3beta-ol [endoplasmic reticulum] | several | - | EBP | -
LSTO1rNo1: Lathosterol Oxidase (No1) | H+ [endoplasmic reticulum] + NADPH [endoplasmic reticulum] + O2 [endoplasmic reticulum] + 5alpha-cholesta-7,24-dien-3beta-ol [endoplasmic reticulum] + 0.00079365 prot_O75845 [extracellular] → 2 H2O [endoplasmic reticulum] + NADP+ [endoplasmic reticulum] + 7-dehydrodesmosterol [endoplasmic reticulum] | several | - | SC5D | -
DHCR71rNo1: 7-Dehydrocholesterol Reductase (No1) | H+ [endoplasmic reticulum] + NADPH [endoplasmic reticulum] + 7-dehydrodesmosterol [endoplasmic reticulum] + 0.50547 prot_Q9UBM7 [extracellular] → NADP+ [endoplasmic reticulum] + desmosterol [endoplasmic reticulum] | several | - | DHCR7 | -
DHCR243rNo1: 24-Dehydrocholesterol Reductase [Precursor] (No1) | FADH2 [endoplasmic reticulum] + desmosterol [endoplasmic reticulum] + 2.9301e-06 prot_Q15392 [extracellular] → cholesterol [endoplasmic reticulum] + FAD [endoplasmic reticulum] | several | - | DHCR24 | -
DSREDUCrNo1: Desmosterol Reductase (No1) | H+ [endoplasmic reticulum] + NADPH [endoplasmic reticulum] + desmosterol [endoplasmic reticulum] + 0.0016244 prot_Q15392 [extracellular] → cholesterol [endoplasmic reticulum] + NADP+ [endoplasmic reticulum] | several | - | DHCR24 | -
r0783_REVNo1: Lanosterol D24-Reductase (reversible) (No1) | H+ [endoplasmic reticulum] + NADPH [endoplasmic reticulum] + 5alpha-cholesta-7,24-dien-3beta-ol [endoplasmic reticulum] + 0.0016244 prot_Q15392 [extracellular] → NADP+ [endoplasmic reticulum] + lathosterol [endoplasmic reticulum] | several | - | DHCR24 | -
LSTO2rNo1: Lathosterol Oxidase (No1) | H+ [endoplasmic reticulum] + NADPH [endoplasmic reticulum] + O2 [endoplasmic reticulum] + lathosterol [endoplasmic reticulum] + 0.00079365 prot_O75845 [extracellular] → 2 H2O [endoplasmic reticulum] + NADP+ [endoplasmic reticulum] + provitamin D3 [endoplasmic reticulum] | several | - | SC5D | -
DHCR72rNo1: 7-Dehydrocholesterol Reductase (No1) | H+ [endoplasmic reticulum] + NADPH [endoplasmic reticulum] + provitamin D3 [endoplasmic reticulum] + 0.50547 prot_Q9UBM7 [extracellular] → cholesterol [endoplasmic reticulum] + NADP+ [endoplasmic reticulum] | several | - | DHCR7 | -
r0783No1: Lanosterol D24-Reductase (No1) | NADP+ [endoplasmic reticulum] + lathosterol [endoplasmic reticulum] + 2.9301e-06 prot_Q15392 [extracellular] → H+ [endoplasmic reticulum] + NADPH [endoplasmic reticulum] + 5alpha-cholesta-7,24-dien-3beta-ol [endoplasmic reticulum] | several | - | DHCR24 | -
r1381No1: 5Alpha-Cholest-7-En-3Beta-Ol Delta7-Delta8-Isomerase (No1) | lathosterol [endoplasmic reticulum] + 0.00065669 prot_Q15125 [extracellular] → cholestenol [endoplasmic reticulum] | several | - | EBP | -
EBP2rNo1: 3-Beta-Hydroxysteroid-Delta (8), Delta (7)-Isomerase (No1) | cholestenol [endoplasmic reticulum] + 0.00065669 prot_Q15125 [extracellular] → lathosterol [endoplasmic reticulum] | several | - | EBP | -
r1380_REVNo1: Delta24-Sterol Reductase (reversible) (No1) | NADP+ [endoplasmic reticulum] + cholestenol [endoplasmic reticulum] + 2.9301e-06 prot_Q15392 [extracellular] → H+ [endoplasmic reticulum] + NADPH [endoplasmic reticulum] + zymosterol [endoplasmic reticulum] | several | - | DHCR24 | -
r1380No1: Delta24-Sterol Reductase (No1) | H+ [endoplasmic reticulum] + NADPH [endoplasmic reticulum] + zymosterol [endoplasmic reticulum] + 0.0016244 prot_Q15392 [extracellular] → NADP+ [endoplasmic reticulum] + cholestenol [endoplasmic reticulum] | several | - | DHCR24 | -
r1381_REVNo1: 5Alpha-Cholest-7-En-3Beta-Ol Delta7-Delta8-Isomerase (reversible) (No1) | cholestenol [endoplasmic reticulum] + 0.00065669 prot_Q15125 [extracellular] → lathosterol [endoplasmic reticulum] | several | - | EBP | -
arm_C4STMO2r: C-4 Methyl Sterol Oxidase (arm) | NAD+ + O2 + 3-keto-4-methylzymosterol → pmet_C4STMO2r | endoplasmic reticulum | - | MSMO1 or NSDHL | -
C4STMO2rNo1: C-4 Methyl Sterol Oxidase (No1) | 1.7147e-05 prot_Q15800 [extracellular] + pmet_C4STMO2r [endoplasmic reticulum] → CO2 [endoplasmic reticulum] + H+ [endoplasmic reticulum] + NADH [endoplasmic reticulum] + Zymosterol Intermediate 2 [endoplasmic reticulum] | several | - | MSMO1 | -
C4STMO2rNo2: C-4 Methyl Sterol Oxidase (No2) | 1.5288e-07 prot_Q15738 [extracellular] + pmet_C4STMO2r [endoplasmic reticulum] → CO2 [endoplasmic reticulum] + H+ [endoplasmic reticulum] + NADH [endoplasmic reticulum] + Zymosterol Intermediate 2 [endoplasmic reticulum] | several | - | NSDHL | -
C3STDH1rNo1: C-3 Sterol Dehydrogenase (4-Methylzymosterol) (No1) | NAD+ [endoplasmic reticulum] + 4alpha-carboxy-4beta-methyl-5alpha-cholesta-8,24-dien-3beta-ol [endoplasmic reticulum] + 1.5288e-07 prot_Q15738 [extracellular] → CO2 [endoplasmic reticulum] + H+ [endoplasmic reticulum] + NADH [endoplasmic reticulum] + 3-keto-4-methylzymosterol [endoplasmic reticulum] | several | - | NSDHL | -
r0780No1: 4, 4-Dimethyl-5A-Cholesta-8, 24-Dien-3B-Ol:NADP+ D14-Oxidoreductase (No1) | NADP+ [endoplasmic reticulum] + 14-demethyllanosterol [endoplasmic reticulum] + 0.00429 prot_O76062 [extracellular] → H+ [endoplasmic reticulum] + NADPH [endoplasmic reticulum] + 4,4-dimethyl-5alpha-cholesta-8,14,24-trien-3beta-ol [endoplasmic reticulum] | several | - | TM7SF2 | -
r0780_REVNo1: 4, 4-Dimethyl-5A-Cholesta-8, 24-Dien-3B-Ol:NADP+ D14-Oxidoreductase (reversible) (No1) | H+ [endoplasmic reticulum] + NADPH [endoplasmic reticulum] + 4,4-dimethyl-5alpha-cholesta-8,14,24-trien-3beta-ol [endoplasmic reticulum] + 0.00429 prot_O76062 [extracellular] → NADP+ [endoplasmic reticulum] + 14-demethyllanosterol [endoplasmic reticulum] | several | - | TM7SF2 | -
r0781_REVNo1: Lanosterol, NADPH:Oxygen Oxidoreductase (14-Methyl Cleaving) (reversible) (No1) | formate [endoplasmic reticulum] + 4 H2O [endoplasmic reticulum] + 3 NADP+ [endoplasmic reticulum] + 4,4-dimethyl-5alpha-cholesta-8,14,24-trien-3beta-ol [endoplasmic reticulum] + 0.044092 prot_Q16850 [extracellular] → 2 H+ [endoplasmic reticulum] + 3 NADPH [endoplasmic reticulum] + 3 O2 [endoplasmic reticulum] + lanosterol [endoplasmic reticulum] | several | - | CYP51A1 | -
r0781No1: Lanosterol, NADPH:Oxygen Oxidoreductase (14-Methyl Cleaving) (No1) | 2 H+ [endoplasmic reticulum] + 3 NADPH [endoplasmic reticulum] + 3 O2 [endoplasmic reticulum] + lanosterol [endoplasmic reticulum] + 0.044092 prot_Q16850 [extracellular] → formate [endoplasmic reticulum] + 4 H2O [endoplasmic reticulum] + 3 NADP+ [endoplasmic reticulum] + 4,4-dimethyl-5alpha-cholesta-8,14,24-trien-3beta-ol [endoplasmic reticulum] | several | - | CYP51A1 | -
LNSTLSrNo1: Lanosterol Synthase (No1) | squalene 2,3-oxide [endoplasmic reticulum] + 6.8144e-05 prot_P48449 [extracellular] → lanosterol [endoplasmic reticulum] | several | - | LSS | -
SQLErNo1: Squalene Epoxidase, Endoplasmic Reticular (NADP) (No1) | H+ [endoplasmic reticulum] + NADPH [endoplasmic reticulum] + O2 [endoplasmic reticulum] + squalene [endoplasmic reticulum] + 0.015179 prot_Q14534 [extracellular] → H2O [endoplasmic reticulum] + NADP+ [endoplasmic reticulum] + squalene 2,3-oxide [endoplasmic reticulum] | several | - | SQLE | -
SQLSrNo1: Squalene Synthase (No1) | H+ [endoplasmic reticulum] + NADPH [endoplasmic reticulum] + 2 farnesyl-PP [endoplasmic reticulum] + 0.00058113 prot_P37268 [extracellular] → NADP+ [endoplasmic reticulum] + 2 PPi [endoplasmic reticulum] + squalene [endoplasmic reticulum] | several | - | FDFT1 | -
r0575_REVNo1: Presqualene Diphosphate:Farnesyl-Diphosphate Farnesyltransferase (reversible) (No1) | NADP+ [endoplasmic reticulum] + PPi [endoplasmic reticulum] + squalene [endoplasmic reticulum] + 8.4175e-05 prot_P37268 [extracellular] → H+ [endoplasmic reticulum] + NADPH [endoplasmic reticulum] + presqualene-PP [endoplasmic reticulum] | several | - | FDFT1 | -
r0575No1: Presqualene Diphosphate:Farnesyl-Diphosphate Farnesyltransferase (No1) | H+ [endoplasmic reticulum] + NADPH [endoplasmic reticulum] + presqualene-PP [endoplasmic reticulum] + 0.00058113 prot_P37268 [extracellular] → NADP+ [endoplasmic reticulum] + PPi [endoplasmic reticulum] + squalene [endoplasmic reticulum] | several | - | FDFT1 | -
r0170_REVNo1: Farnesyl-Diphosphate:Farnesyl-Diphosphate Farnesyltransferase (reversible) (No1) | PPi [endoplasmic reticulum] + presqualene-PP [endoplasmic reticulum] + 8.4175e-05 prot_P37268 [extracellular] → 2 farnesyl-PP [endoplasmic reticulum] | several | - | FDFT1 | -
r0170No1: Farnesyl-Diphosphate:Farnesyl-Diphosphate Farnesyltransferase (No1) | 2 farnesyl-PP [endoplasmic reticulum] + 8.4175e-05 prot_P37268 [extracellular] → PPi [endoplasmic reticulum] + presqualene-PP [endoplasmic reticulum] | several | - | FDFT1 | -
RE3134CNo1: Delta14-Sterol Reductase (No1) | H+ [cytosol] + NADPH [cytosol] + 4,4-Dimethylcholesta-8(9),14-Dien-3Beta-Ol [cytosol] + 0.00429 prot_O76062 [extracellular] → 4,4-dimethyl-5alpha-cholesta-8-en-3-beta-ol [cytosol] + NADP+ [cytosol] | several | - | TM7SF2 | -
RE3134C_REVNo1: Delta14-Sterol Reductase (reversible) (No1) | 4,4-dimethyl-5alpha-cholesta-8-en-3-beta-ol [cytosol] + NADP+ [cytosol] + 0.00429 prot_O76062 [extracellular] → H+ [cytosol] + NADPH [cytosol] + 4,4-Dimethylcholesta-8(9),14-Dien-3Beta-Ol [cytosol] | several | - | TM7SF2 | -